A KEGG organism pathway
Organism: Xylella fastidiosa Hib4 (Prokaryotes > Bacteria > other Gammaproteobacteria > Xylella)
The steps and any description are KEGG's general ones. This genome's genes are matched to them by orthology.

Interactions and regulation (reference wiring, genes placed by orthology)
- XFHB_07285 [ampC]/XFHB_07820 [ampC] inhibits beta-Lactam antibiotics.
- beta-Lactam antibiotics inhibits XFHB_01510 [mrcA], mrdA, XFHB_11310 [ftsI] and the complex of XFHB_04765 [acrB] + XFHB_04770 [acrA] + XFHB_12085 [tolC].
- beta-Lactam antibiotics indirectly activates XFHB_00650 [ampG].
- XFHB_00650 [ampG] indirectly activates nagZ.

Genes
- nagZ (XFHB_03320): beta-hexosaminidase [K01207; EC 3.2.1.52]
- XFHB_07285: beta-lactamase [K01467; EC 3.5.2.6]
- XFHB_07820: beta-lactamase [K01467; EC 3.5.2.6]
- XFHB_04770: efflux RND transporter periplasmic adaptor subunit [K03585]
- XFHB_11310: cell division protein [K03587; EC 3.4.16.4]
- XFHB_01510: peptidase [K05366; EC 2.4.99.28, 3.4.16.4]
- mrdA (XFHB_09160): penicillin-binding protein [K05515; EC 3.4.16.4]
- XFHB_00650: MFS transporter [K08218]
- XFHB_12085: TolC family outer membrane protein [K12340]
- XFHB_04765: multidrug efflux RND transporter permease subunit [K18138]

Name of this pathway: beta-Lactam resistance - Xylella fastidiosa Hib4
KEGG pathway xfh01501
Class: Human Diseases > Drug resistance: antimicrobial
